starch degradation II in an organism or community that the file does not name
Subsystem of filtered-Reactions.tbl (DriesClose/Validation-PaRMMoSaHN), a genome-scale metabolic model of an organism or community that the file does not name. It holds 4 reactions and 2 genes.

1. Amylomaltase (maltotriose) (rxn08126_c0), EC 2.4.1.25, 2.4.1.3
   Maltose + Amylotriose <=> D-Glucose + Maltotetraose  (cytosol)
   Genes: EABAIN_07690 or EABAIN_09055
   MetaNetX MNXR95800

2. Amylomaltase (maltotetraose) (rxn08127_c0), EC 2.4.1.25, 2.4.1.3
   Maltose + Maltotetraose <=> D-Glucose + Maltopentaose  (cytosol)
   Genes: EABAIN_07690 or EABAIN_09055
   MetaNetX MNXR95801

3. Amylomaltase (maltopentaose) (rxn08128_c0), EC 2.4.1.25, 2.4.1.3
   Maltose + Maltopentaose <=> D-Glucose + Maltohexaose  (cytosol)
   Genes: EABAIN_07690 or EABAIN_09055
   MetaNetX MNXR95802

4. Amylomaltase (maltohexaose) (rxn08129_c0), EC 2.4.1.25, 2.4.1.3
   Maltose + Maltohexaose <=> D-Glucose + Maltoheptaose  (cytosol)
   Genes: EABAIN_07690 or EABAIN_09055
   MetaNetX MNXR95803